Lactobacillus taiwanensis strain 601c (Tjmoutinho/Lactobacillus): Galactose metabolism
Organism: Lactobacillus taiwanensis
15 reactions and 15 genes.
The model file names no subsystems; reactions are grouped by the subsystem or pathway that their identifiers have in BiGG, VMH, KEGG or MetaCyc, so a group may be only a fragment of its pathway.

1. UTP:D-Tagatose 6-phosphate 1-phosphotransferase (rxn02316_c), EC 2.7.1.11
   UTP + D-Tagatose 6-phosphate <-> UDP + H+ + D-Tagatose 1,6-biphosphate  (cytosol)
   Genes: 508451_._8_._peg_._1512 or 508451_._8_._peg_._1513

2. CTP:D-Tagatose 6-phosphate 1-phosphotransferase (rxn02315_c), EC 2.7.1.11
   CTP + D-Tagatose 6-phosphate <-> H+ + CDP + D-Tagatose 1,6-biphosphate  (cytosol)
   Genes: 508451_._8_._peg_._1512 or 508451_._8_._peg_._1513

3. ATP:D-tagatose-6-phosphate 1-phosphotransferase (rxn02314_c), EC 2.7.1.11, 2.7.1.144, 2.7.1.56
   ATP + D-Tagatose 6-phosphate <-> ADP + H+ + D-Tagatose 1,6-biphosphate  (cytosol)
   Genes: 508451_._8_._peg_._1859 or 508451_._8_._peg_._174 or (508451_._8_._peg_._1512 or 508451_._8_._peg_._1513) or 508451_._8_._peg_._472

4. ITP:D-Tagatose 6-phosphate 1-phosphotransferase (rxn02317_c), EC 2.7.1.11
   ITP + D-Tagatose 6-phosphate <-> H+ + IDP + D-Tagatose 1,6-biphosphate  (cytosol)
   Genes: 508451_._8_._peg_._1512 or 508451_._8_._peg_._1513

5. D-tagatose 1,6-bisphosphate D-glyceraldehyde-3-phosphate-lyase (glycerone-phosphate-forming) (rxn00787_c), EC 4.1.2.40
   D-Tagatose 1,6-biphosphate <-> Glycerone-phosphate + Glyceraldehyde3-phosphate  (cytosol)
   Genes: 508451_._8_._peg_._816 or 508451_._8_._peg_._817

6. UDPglucose 4-epimerase (rxn00214_c), EC 5.1.3.2
   UDP-glucose <-> UDP-galactose  (cytosol)
   Genes: 508451_._8_._peg_._2035 or 508451_._8_._peg_._478

7. UDP-D-galactopyranose furanomutase (rxn00358_c), EC 5.4.99.9
   UDP-galactose <-> UDP-D-galacto-1,4-furanose  (cytosol)
   Genes: 508451_._8_._peg_._226

8. UTP:alpha-D-galactose-1-phosphate uridylyltransferase (rxn00355_c), EC 2.7.7.10
   UTP + D-Galactose 1-phosphate <-> PPi + UDP-galactose  (cytosol)
   Genes: 508451_._8_._peg_._1456 or 508451_._8_._peg_._471

9. a-galactosidase (stachyose) (rxn02596_c), EC 3.2.1.22
   H2O + Stachyose -> Galactose + Melitose  (cytosol)
   Genes: 508451_._8_._peg_._110

10. melibiose galactohydrolase (rxn00817_c), EC 3.2.1.22
   H2O + Melibiose <-> D-Glucose + Galactose  (cytosol)
   Genes: 508451_._8_._peg_._110

11. ATP:D-galactose 1-phosphotransferase (rxn00808_c), EC 2.7.1.6
   ATP + Galactose <-> ADP + H+ + D-Galactose 1-phosphate  (cytosol)
   Genes: 508451_._8_._peg_._472

12. Raffinose galactohydrolase (rxn00818_c), EC 3.2.1.22
   H2O + Melitose -> Sucrose + Galactose  (cytosol)
   Genes: 508451_._8_._peg_._110

13. sucrose glucohydrolase (rxn00575_c), EC 3.2.1.10, 3.2.1.20, 3.2.1.48
   H2O + Sucrose -> D-Glucose + D-Fructose  (cytosol)
   Genes: 508451_._8_._peg_._895

14. Lactose 6-phosphate 6-phosphogalactohydrolase (rxn02332_c), EC 3.2.1.85
   H2O + Lactose-6-phosphate -> beta-D-Glucose + 6-Phospho-D-galactose  (cytosol)
   Genes: 508451_._8_._peg_._1383

15. rxn03838 (rxn03838_c), EC 3.2.1.22
   H2O + Manninotriose -> Galactose + Melibiose  (cytosol)
   Genes: 508451_._8_._peg_._110